Propanoate metabolism in Nocardia farcinica (strain IFM 10152)
Subsystem of Path2Models BMID000000141699, a genome-scale metabolic model of Nocardia farcinica (strain IFM 10152). It holds 19 reactions and 56 genes.
The model assigns no subsystems; reactions are grouped by the KEGG pathway of their KEGG reaction, so a group may be only a fragment of its pathway. Arrows are two-way because the pipeline did not curate directions.

1. Acetyl-CoA:acetyl-CoA C-acetyltransferase, EC 2.3.1.16, 2.3.1.9
   CoA + acetoacetyl-CoA(4-) <-> 2 acetyl-CoA(4-)  (intracellular)
   Genes: NFA_RS05470 [nfa10750] or NFA_RS01465 [nfa2850] or NFA_RS17025 [nfa34130] or NFA_RS23975 [nfa48350] or NFA_RS02475 [nfa4890] or NFA_RS02630 [nfa5170] or NFA_RS02650 [nfa5210] or NFA_RS27040 [nfa54450] or NFA_RS27115 [nfa54600]
   KEGG R00238

2. 3-Oxopropanoate:NAD+ oxidoreductase (decarboxylating, CoA-acetylating), EC 1.2.1.-, 1.2.1.18, 1.2.1.27
   CoA + 3-oxopropanoate + NAD(+) <-> NADH(2-) + CO(2) + acetyl-CoA(4-)  (intracellular)
   Genes: NFA_RS05255 [nfa10370]
   KEGG R00705

3. 3-Oxopropanoate:NADP+ oxidoreductase (decarboxylating, CoA-acetylating), EC 1.2.1.-, 1.2.1.18
   CO(2) + acetyl-CoA(4-) + NADPH <-> CoA + 3-oxopropanoate + NADP(+)  (intracellular)
   Genes: NFA_RS05255 [nfa10370]
   KEGG R00706

4. 3-oxopropanoate:NADP+ oxidoreductase (CoA-malonylating), EC 1.2.1.-, 1.2.1.18, 1.2.1.75
   H(+) + malonyl-CoA(5-) + NADPH <-> CoA + 3-oxopropanoate + NADP(+)  (intracellular)
   Genes: NFA_RS05255 [nfa10370]
   KEGG R00740

5. Acetyl-CoA:carbon-dioxide ligase (ADP-forming), EC 6.4.1.2
   H(+) + malonyl-CoA(5-) + ADP + phosphate <-> acetyl-CoA(4-) + ATP + bicarbonate  (intracellular)
   Genes: NFA_RS03410 [nfa6710] or NFA_RS24970 [nfa50380] or NFA_RS05010 [nfa9890]
   KEGG R00742

6. Propanoyl-CoA:carbon-dioxide ligase (ADP-forming), EC 6.4.1.3
   H(+) + (S)-methylmalonyl-CoA(5-) + ADP + phosphate <-> ATP + bicarbonate + propionyl-CoA(4-)  (intracellular)
   Genes: NFA_RS26445 [nfa53290] or NFA_RS05035 [nfa9940]
   KEGG R01859

7. (S)-Methylmalonate semialdehyde:NAD+ oxidoreductase (CoA-propanoylating), EC 1.2.1.27
   CoA + NAD(+) + (S)-methylmalonate semialdehyde <-> NADH(2-) + CO(2) + propionyl-CoA(4-)  (intracellular)
   Genes: NFA_RS05255 [nfa10370]
   KEGG R00935

8. 3-Oxopropanoate:NAD+ oxidoreductase (decarboxylating, CoA-acetylating), EC 1.2.1.18
   H(+) + NADH(2-) + (R)-methylmalonyl-CoA(5-) <-> CoA + NAD(+) + (S)-methylmalonate semialdehyde  (intracellular)
   Genes: NFA_RS05255 [nfa10370]
   KEGG R03381

9. propanoyl-CoA:phosphate propanoyltransferase, EC 2.3.1.8, 2.3.1.n10
   CoA + propanoyl phosphate <-> propionyl-CoA(4-) + phosphate  (intracellular)
   Genes: pta [nfa53460]
   KEGG R00921

10. Propionyladenylate:CoA propionyltransferase, EC 6.2.1.1, 6.2.1.17
   H(+) + AMP + propionyl-CoA(4-) <-> CoA + propanoyl-AMP(1-)  (intracellular)
   Genes: NFA_RS03385 [nfa6660] or acs [nfa17920] or NFA_RS12050 [nfa24050] or acs [nfa3550] or NFA_RS20620 [nfa41510]
   KEGG R00926

11. ATP:propanoate adenylyltransferase, EC 2.8.3.1, 6.2.1.1, 6.2.1.17
   H(+) + ATP + propionate <-> diphosphate(3-) + propanoyl-AMP(1-)  (intracellular)
   Genes: NFA_RS03385 [nfa6660] or acs [nfa17920] or NFA_RS12050 [nfa24050] or acs [nfa3550] or NFA_RS20620 [nfa41510]
   KEGG R01354

12. Propanoyl-CoA:(acceptor) 2,3-oxidoreductase, EC 1.3.8.7, 1.3.99.3
   Electron-transferring flavoprotein + propionyl-CoA(4-) <-> a reduced electron-transfer flavoprotein + acryloyl-CoA(4-)  (intracellular)
   Genes: NFA_RS10940 [nfa21770] or NFA_RS11395 [nfa22680] or NFA_RS12520 [nfa24990] or NFA_RS12800 [nfa25560] or NFA_RS12830 [nfa25620] or NFA_RS16880 [nfa33820] or NFA_RS17000 [nfa34080] or NFA_RS17695 [nfa35440] or NFA_RS19100 [nfa38250] or NFA_RS20240 [nfa40720] or NFA_RS02235 [nfa4420] or NFA_RS22275 [nfa44930] or NFA_RS26455 [nfa53310]
   KEGG R04432

13. 3-Hydroxypropionyl-CoA hydro-lyase, EC 4.2.1.116, 4.2.1.17
   H2O + acryloyl-CoA(4-) <-> 3-hydroxypropanoyl-CoA(4-)  (intracellular)
   Genes: NFA_RS05265 [nfa10390] or NFA_RS05275 [nfa10410] or NFA_RS01470 [nfa2860] or NFA_RS16160 [nfa32360] or NFA_RS16870 [nfa33800] or NFA_RS01945 [nfa3830] or NFA_RS21305 [nfa42890] or NFA_RS02435 [nfa4820] or NFA_RS24855 [nfa50130] or NFA_RS02595 [nfa5100] or NFA_RS02685 [nfa5280] or NFA_RS26435 [nfa53270] or NFA_RS27035 [nfa54440] or NFA_RS03425 [nfa6740]
   KEGG R03045

14. R03158, EC 3.1.2.4
   H(+) + CoA + 3-hydroxypropanoate <-> 3-hydroxypropanoyl-CoA(4-) + H2O  (intracellular)
   Genes: NFA_RS14545 [nfa29120] or NFA_RS02690 [nfa5290]
   KEGG R03158

15. ATP:propanoate phosphotransferase, EC 2.7.2.1, 2.7.2.15
   ATP + propionate <-> propanoyl phosphate + ADP  (intracellular)
   Genes: NFA_RS26530 [nfa53450]
   KEGG R01353

16. Succinate:CoA ligase (ADP-forming), EC 6.2.1.4, 6.2.1.5
   ADP + phosphate + succinyl-CoA(5-) <-> CoA + succinate(2-) + ATP  (intracellular)
   Genes: sucD [nfa49900] or sucC [nfa49910]
   KEGG R00405

17. Succinate:CoA ligase (GDP-forming), EC 6.2.1.4
   H(+) + CoA + succinate(2-) + GTP <-> GDP(2-) + phosphate + succinyl-CoA(5-)  (intracellular)
   Genes: sucD [nfa49900] or sucC [nfa49910]
   KEGG R00432

18. (R)-Methylmalonyl-CoA CoA-carbonylmutase, EC 5.4.99.2
   succinyl-CoA(5-) <-> (R)-methylmalonyl-CoA(5-)  (intracellular)
   Genes: icmF [nfa10360] or scpA [nfa34660] or NFA_RS17310 [nfa34670]
   KEGG R00833

19. Methylmalonyl-CoA epimerase, EC 5.1.99.1
   (R)-methylmalonyl-CoA(5-) <-> (S)-methylmalonyl-CoA(5-)  (intracellular)
   Genes: mce [nfa10740]
   KEGG R02765